One subsystem of AGORA2 Actinobacillus pleuropneumoniae serovar 12 str 1096, a genome-scale metabolic model of Actinobacillus pleuropneumoniae serovar 12 str 1096, version 2.01: 18 reactions and 29 genes.

1. N-Acetylneuraminate lyase, EC 4.1.3.3
   N-acetylneuraminate => N-acetyl-D-mannosamine + Pyruvate  (cytosol)
   Genes: (APPSER12_RS08930 or nanA [WP_005599265.1]) or (nanA [WP_005599265.1] or APPSER12_RS08930)
   Rhea 23299; KEGG R01811; MetaNetX MNXR95296

2. N-Acetyl-D-Mannosamine Kinase, EC 2.7.1.60
   N-acetyl-D-mannosamine + ATP => N-acetyl-D-mannosamine 6-phosphate(2-) + ADP + H+  (cytosol)
   Genes: DRF63_RS03765 [WP_005597069.1] or APPSER12_RS08925 or DRF63_RS09590 [WP_005599264.1]
   Rhea 25256; KEGG R02705; MetaNetX MNXR95805

3. N-acetylmannosamine 6-phosphate epimerase, EC 5.1.3.9
   N-acetyl-D-mannosamine 6-phosphate(2-) <=> N-acetyl-D-glucosamine 6-phosphate(2-)  (cytosol)
   Genes: APPSER12_RS08920 or DRF63_RS09585 [WP_005599263.1]
   MetaNetX MNXR81674

4. N-Acetylglucosamine-6-Phosphate Deacetylase, EC 3.5.1.25
   N-acetyl-D-glucosamine 6-phosphate(2-) + H2O => Acetate + D-Glucosamine 6-phosphate  (cytosol)
   Genes: APPSER12_RS08940 or nagA [WP_005599269.1]
   Rhea 22939; KEGG R02059; MetaNetX MNXR95528

5. Glucosamine-6-Phosphate Deaminase, EC 3.5.99.6
   D-Glucosamine 6-phosphate + H2O => D-Fructose 6-phosphate + Ammonium  (cytosol)
   Genes: nagB [WP_005599267.1] or APPSER12_RS08935
   Rhea 12175; KEGG R00765; MetaNetX MNXR99905

6. Glutamine-Fructose-6-Phosphate Transaminase, EC 2.6.1.16
   D-Fructose 6-phosphate + L-glutamine => D-Glucosamine 6-phosphate + L-glutamate  (cytosol)
   Genes: 754261.3.1676.peg
   MetaNetX MNXR100107

7. UDP-N-acetyl-D-glucosamine 2-epimerase (Hydrolysis), EC 3.2.1.183, 5.1.3.14, 5.1.3.7
   H2O + UDP-N-acetyl-alpha-D-glucosamine(2-) <=> N-acetyl-D-mannosamine + H+ + UDP  (cytosol)
   Genes: APPSER12_RS07930 or WP_005615944.1
   KEGG R00414; MetaNetX MNXR105025

8. Hexosaminidase, EC 3.2.1.52
   N,N-diacetylchitobiose + H2O <=> 2 N-acetyl-D-glucosamine  (cytosol)
   Genes: APPSER12_RS05575
   MetaNetX MNXR5635

9. ATP:N-acetyl-D-glucosamine 1-phosphotransferase
   N-acetyl-D-glucosamine + ATP <=> N-Acetyl-D-glucosamine 1-phosphate + ADP + H+  (cytosol)
   Genes: APPSER12_RS04675 or WP_005615201.1

10. UDP-N-Acetylglucosamine Diphosphorylase, EC 2.7.7.23
   N-Acetyl-D-glucosamine 1-phosphate + H+ + UTP => Diphosphate + UDP-N-acetyl-alpha-D-glucosamine(2-)  (cytosol)
   Genes: 754261.3.616_5_4.peg
   MetaNetX MNXR105033

11. UDP-N-acetylglucosamine 2-epimerase, EC 5.1.3.14
   UDP-N-acetyl-alpha-D-glucosamine(2-) <=> UDP-N-acetyl-D-mannosamine  (cytosol)
   Genes: WP_005615944.1 or APPSER12_RS07930
   MetaNetX MNXR55976

12. UDP-N-acetyl-D-mannosamine oxidoreductase, EC 1.1.1.336
   H2O + 2 NAD+ + UDP-N-acetyl-D-mannosamine => 3 H+ + 2 NADH + UDP-N-acetyl-D-mannosaminouronate  (cytosol)
   Genes: APPSER12_RS07925 or WP_005602241.1
   MetaNetX MNXR55975

13. UDP-N-Acetylglucosamine 4-Epimerase, EC 5.1.3.7
   UDP-N-acetyl-alpha-D-glucosamine(2-) <=> UDP-N-acetyl-D-galactosamine(2-)  (cytosol)
   Genes: WP_005615711.1 or APPSER12_RS06630
   MetaNetX MNXR55978

14. UDP-N-acetylglucosamine acyltransferase, EC 2.3.1.129
   (R)-3-Hydroxytetradecanoyl-[acyl-carrier protein] + UDP-N-acetyl-alpha-D-glucosamine(2-) <=> acyl carrier protein + UDP-3-O-(3-hydroxytetradecanoyl)-N-acetylglucosamine  (cytosol)
   Genes: APPSER12_RS02205 or lpxA [WP_005596444.1]
   MetaNetX MNXR38095

15. UDP-N-acetylglucosamine 1-carboxyvinyltransferase (EC 2.5.1.7)
   Phosphoenolpyruvate + UDP-N-acetyl-alpha-D-glucosamine(2-) <=> phosphate + UDP-N-acetyl-3-O-(1-carboxyvinyl)-D-glucosamine  (cytosol)
   Genes: APPSER12_RS06555 or WP_005615698.1
   MetaNetX MNXR55980

16. CMP Sialic Acid Synthase, EC 2.7.7.43
   N-acetylneuraminate + CTP => CMP-N-acetyl-beta-neuraminate(2-) + Diphosphate  (cytosol)
   Genes: APPSER12_RS08915
   MetaNetX MNXR68555

17. UDPglucosamine 4-epimerase
   UDP-glucosamine <=> UDP-galactosamine  (cytosol)
   Genes: APPSER12_RS06630 or WP_005615711.1

18. UDPgalactopyranose mutase, EC 5.4.99.9
   UDP-D-galactose(2-) => UDP-D-galacto-1,4-furanose  (cytosol)
   Genes: WP_043995351.1 or APPSER12_RS07465
   MetaNetX MNXR55999

Subsystem: Aminosugar metabolism